A KEGG organism pathway
Organism: Klebsiella quasivariicola (Prokaryotes > Bacteria > Enterobacteria > Klebsiella)
Projected from a reference pathway through KEGG orthologs, so not all of it need apply to this organism.
Only part of this genome's gene assignments is listed here.

## Reaction sequence 1
Step 1: Phosphoenolpyruvate + D-Erythrose 4-phosphate => 2-Dehydro-3-deoxy-D-arabino-heptonate 7-phosphate. Phosphoenolpyruvate + D-Erythrose 4-phosphate + H2O <=> 2-Dehydro-3-deoxy-D-arabino-heptonate 7-phosphate + Orthophosphate (R01826, EC 2.5.1.54). Catalysed by 3-deoxy-7-phosphoheptulonate synthase: B8P98_06760, B8P98_11590, B8P98_19835.
Step 2: 2-Dehydro-3-deoxy-D-arabino-heptonate 7-phosphate => 3-Dehydroquinate. 2-Dehydro-3-deoxy-D-arabino-heptonate 7-phosphate <=> 3-Dehydroquinate + Orthophosphate (R03083, EC 4.2.3.4). Catalysed by 3-dehydroquinate synthase: B8P98_01845.
Step 3: 3-Dehydroquinate => 3-Dehydroshikimate. 3-Dehydroquinate <=> 3-Dehydroshikimate + H2O (R03084, EC 4.2.1.10). Catalysed by 3-dehydroquinate dehydratase I: B8P98_23370; 3-dehydroquinate dehydratase II: aroQ (B8P98_02360).
Step 4: 3-Dehydroshikimate => Shikimate. Shikimate + NADP+ <=> 3-Dehydroshikimate + NADPH + H+ (R02413, EC 1.1.1.25). Catalysed by shikimate dehydrogenase: B8P98_02255, B8P98_26220.
Step 5: Shikimate => Shikimate 3-phosphate. ATP + Shikimate <=> ADP + Shikimate 3-phosphate (R02412, EC 2.7.1.71). Catalysed by shikimate kinase: B8P98_01840, B8P98_21905.
Step 6: Shikimate 3-phosphate => 5-O-(1-Carboxyvinyl)-3-phosphoshikimate. Phosphoenolpyruvate + Shikimate 3-phosphate <=> Orthophosphate + 5-O-(1-Carboxyvinyl)-3-phosphoshikimate (R03460, EC 2.5.1.19). Catalysed by 3-phosphoshikimate 1-carboxyvinyltransferase: aroA (B8P98_18580).
Step 7: 5-O-(1-Carboxyvinyl)-3-phosphoshikimate => Chorismate. 5-O-(1-Carboxyvinyl)-3-phosphoshikimate <=> Chorismate + Orthophosphate (R01714, EC 4.2.3.5). Catalysed by chorismate synthase: B8P98_08125.

## Reaction sequence 2
Step 1: Chorismate => Anthranilate. Chorismate + Ammonia <=> Anthranilate + Pyruvate + H2O (R00985, EC 4.1.3.27). Catalysed by anthranilate synthase component I: B8P98_16035; anthranilate synthase/phosphoribosyltransferase: B8P98_16040. Alternatively: Chorismate + L-Glutamine <=> Anthranilate + Pyruvate + L-Glutamate (R00986, EC 4.1.3.27). Catalysed by anthranilate synthase component I: B8P98_16035; anthranilate synthase/phosphoribosyltransferase: B8P98_16040.
Step 2: Anthranilate => N-(5-Phospho-D-ribosyl)anthranilate. N-(5-Phospho-D-ribosyl)anthranilate + Diphosphate <=> Anthranilate + 5-Phospho-alpha-D-ribose 1-diphosphate (R01073, EC 2.4.2.18). Catalysed by anthranilate synthase/phosphoribosyltransferase: B8P98_16040.
Step 3: N-(5-Phospho-D-ribosyl)anthranilate <=> 1-(2-Carboxyphenylamino)-1-deoxy-D-ribulose 5-phosphate (R03509, EC 5.3.1.24). Catalysed by indole-3-glycerol phosphate synthase / phosphoribosylanthranilate isomerase: B8P98_16045.
Step 4: 1-(2-Carboxyphenylamino)-1-deoxy-D-ribulose 5-phosphate => Indoleglycerol phosphate. 1-(2-Carboxyphenylamino)-1-deoxy-D-ribulose 5-phosphate <=> Indoleglycerol phosphate + CO2 + H2O (R03508, EC 4.1.1.48). Catalysed by indole-3-glycerol phosphate synthase / phosphoribosylanthranilate isomerase: B8P98_16045.
Step 5: Indoleglycerol phosphate => L-Tryptophan. L-Serine + Indoleglycerol phosphate <=> L-Tryptophan + D-Glyceraldehyde 3-phosphate + H2O (R02722, EC 4.2.1.20). Catalysed by tryptophan synthase alpha chain: B8P98_16055; tryptophan synthase beta chain: trpB (B8P98_16050).

## Reaction sequence 3 (genes listed for only part of it)
Step 1: L-Aspartate => 4-Phospho-L-aspartate. ATP + L-Aspartate <=> ADP + 4-Phospho-L-aspartate (R00480, EC 2.7.2.4). Catalysed by bifunctional aspartokinase / homoserine dehydrogenase 2: metL (B8P98_27155).
Step 2: 4-Phospho-L-aspartate => L-Aspartate 4-semialdehyde. L-Aspartate 4-semialdehyde + Orthophosphate + NADP+ <=> 4-Phospho-L-aspartate + NADPH + H+ (R02291, EC 1.2.1.11). Catalysed by aspartate-semialdehyde dehydrogenase: asd (B8P98_01635), asd (B8P98_13705).
Step 3: L-Aspartate 4-semialdehyde => (2S,4S)-4-Hydroxy-2,3,4,5-tetrahydrodipicolinate. Reaction R10147.
Step 4: (2S,4S)-4-Hydroxy-2,3,4,5-tetrahydrodipicolinate => 2,3,4,5-Tetrahydrodipicolinate. Reaction R04198 or R04199.
Step 5: 2,3,4,5-Tetrahydrodipicolinate => N-Succinyl-2-L-amino-6-oxoheptanedioate. Succinyl-CoA + 2,3,4,5-Tetrahydrodipicolinate + H2O <=> CoA + N-Succinyl-2-L-amino-6-oxoheptanedioate (R04365, EC 2.3.1.117). Catalysed by 2,3,4,5-tetrahydropyridine-2,6-dicarboxylate N-succinyltransferase: dapD (B8P98_22715).
Step 6: N-Succinyl-2-L-amino-6-oxoheptanedioate => N-Succinyl-LL-2,6-diaminoheptanedioate. Reaction R04475.
Step 7: N-Succinyl-LL-2,6-diaminoheptanedioate => LL-2,6-Diaminoheptanedioate. N-Succinyl-LL-2,6-diaminoheptanedioate + H2O <=> Succinate + LL-2,6-Diaminoheptanedioate (R02734, EC 3.5.1.18). Catalysed by succinyl-diaminopimelate desuccinylase: B8P98_07410.
Step 8: LL-2,6-Diaminoheptanedioate <=> meso-2,6-Diaminoheptanedioate (R02735, EC 5.1.1.7). Catalysed by diaminopimelate epimerase: B8P98_12980.
Step 9: meso-2,6-Diaminoheptanedioate => L-Lysine. meso-2,6-Diaminoheptanedioate <=> L-Lysine + CO2 (R00451, EC 4.1.1.20). Catalysed by diaminopimelate decarboxylase: B8P98_04770.

## Reaction sequence 4 (genes listed for only part of it)
Step 1: Glycerone phosphate <=> D-Glyceraldehyde 3-phosphate. D-Glyceraldehyde 3-phosphate <=> Glycerone phosphate (R01015, EC 5.3.1.1). Catalysed by triosephosphate isomerase (TIM): B8P98_00550.
Step 2: D-Glyceraldehyde 3-phosphate <=> 3-Phospho-D-glyceroyl phosphate. D-Glyceraldehyde 3-phosphate + Orthophosphate + NAD+ <=> 3-Phospho-D-glyceroyl phosphate + NADH + H+ (R01061, EC 1.2.1.12). Catalysed by glyceraldehyde 3-phosphate dehydrogenase (phosphorylating): gap (B8P98_13945), gap (B8P98_15085), gap (B8P98_16355).
Step 3: 3-Phospho-D-glyceroyl phosphate <=> 3-Phospho-D-glycerate. ATP + 3-Phospho-D-glycerate <=> ADP + 3-Phospho-D-glyceroyl phosphate (R01512, EC 2.7.2.3). Catalysed by phosphoglycerate kinase: pgk (B8P98_04015).
Step 4: 3-Phospho-D-glycerate <=> 2-Phospho-D-glycerate. 2-Phospho-D-glycerate <=> 3-Phospho-D-glycerate (R01518, EC 5.4.2.11). Catalysed by 2,3-bisphosphoglycerate-dependent phosphoglycerate mutase: gpmA (B8P98_19830); 2,3-bisphosphoglycerate-dependent phosphoglycerate mutase: B8P98_23850.
Step 5: 2-Phospho-D-glycerate <=> Phosphoenolpyruvate. Reaction R00658.
Step 6: Phosphoenolpyruvate => Pyruvate. ATP + Pyruvate <=> ADP + Phosphoenolpyruvate (R00200, EC 2.7.1.40). Catalysed by pyruvate kinase: pyk (B8P98_10475).

## Reaction sequence 5
Step 1: 3-Phospho-D-glycerate <=> 3-Phosphonooxypyruvate. 3-Phospho-D-glycerate + NAD+ <=> 3-Phosphonooxypyruvate + NADH + H+ (R01513, EC 1.1.1.95). Catalysed by D-3-phosphoglycerate dehydrogenase / 2-oxoglutarate reductase: B8P98_22280, B8P98_26935.
Step 2: 3-Phosphonooxypyruvate <=> O-Phospho-L-serine. O-Phospho-L-serine + 2-Oxoglutarate <=> 3-Phosphonooxypyruvate + L-Glutamate (R04173, EC 2.6.1.52). Catalysed by phosphoserine aminotransferase: B8P98_18585.
Step 3: O-Phospho-L-serine => L-Serine. O-Phospho-L-serine + H2O <=> L-Serine + Orthophosphate (R00582, EC 3.1.3.3). Catalysed by phosphoserine phosphatase: serB (B8P98_23890).

## Reaction sequence 6
Step 1: Chorismate <=> Prephenate (R01715, EC 5.4.99.5). Catalysed by chorismate mutase / prephenate dehydratase: B8P98_06775; chorismate mutase / prephenate dehydrogenase: tyrA (B8P98_06765).
Step 2: Prephenate => Phenylpyruvate. Prephenate <=> Phenylpyruvate + H2O + CO2 (R01373, EC 4.2.1.51, 4.2.1.91). Catalysed by cyclohexadienyl dehydratase: B8P98_06300; chorismate mutase / prephenate dehydratase: B8P98_06775.
Step 3: Phenylpyruvate => L-Phenylalanine. L-Phenylalanine + 2-Oxoglutarate <=> Phenylpyruvate + L-Glutamate (R00694, EC 2.6.1.1, 2.6.1.57, 2.6.1.9). Catalysed by aspartate aminotransferase: B8P98_18470; histidinol-phosphate aminotransferase: B8P98_09450; aromatic-amino-acid transaminase: B8P98_26015.

## Reaction sequence 7
Step 1: Chorismate => Prephenate. Reaction R01715 (B8P98_06775, tyrA), as in step 1 of reaction sequence 6.
Step 2: Prephenate => 3-(4-Hydroxyphenyl)pyruvate. Prephenate + NAD+ <=> 3-(4-Hydroxyphenyl)pyruvate + CO2 + NADH + H+ (R01728, EC 1.3.1.12). Catalysed by chorismate mutase / prephenate dehydrogenase: tyrA.
Step 3: 3-(4-Hydroxyphenyl)pyruvate => L-Tyrosine. L-Tyrosine + 2-Oxoglutarate <=> 3-(4-Hydroxyphenyl)pyruvate + L-Glutamate (R00734, EC 2.6.1.1, 2.6.1.57, 2.6.1.9). Catalysed by aspartate aminotransferase: B8P98_18470; histidinol-phosphate aminotransferase: B8P98_09450; aromatic-amino-acid transaminase: B8P98_26015.

## Reaction sequence 8
Step 1: Oxaloacetate + Acetyl-CoA => Citrate. Citrate + CoA <=> Acetyl-CoA + H2O + Oxaloacetate (R00351, EC 2.3.3.1). Catalysed by citrate synthase: gltA (B8P98_20010), B8P98_21080.
Step 2: Citrate => Isocitrate. Citrate <=> cis-Aconitate + H2O (R01325, EC 4.2.1.3). Catalysed by aconitate hydratase: acnA (B8P98_15965); aconitate hydratase 2 / 2-methylisocitrate dehydratase: acnB (B8P98_23105). Then: Isocitrate <=> cis-Aconitate + H2O (R01900, EC 4.2.1.3). Catalysed by aconitate hydratase: acnA; aconitate hydratase 2 / 2-methylisocitrate dehydratase: acnB. Alternatively: Citrate <=> Isocitrate (R01324, EC 4.2.1.3). Catalysed by aconitate hydratase: acnA; aconitate hydratase 2 / 2-methylisocitrate dehydratase: acnB.
Step 3: Isocitrate => 2-Oxoglutarate. Isocitrate + NADP+ <=> Oxalosuccinate + NADPH + H+ (R01899, EC 1.1.1.42). Catalysed by isocitrate dehydrogenase: B8P98_17500. Then: Oxalosuccinate <=> 2-Oxoglutarate + CO2 (R00268, EC 1.1.1.42). Catalysed by isocitrate dehydrogenase: B8P98_17500. Alternatively: Isocitrate + NADP+ <=> 2-Oxoglutarate + CO2 + NADPH + H+ (R00267, EC 1.1.1.42). Catalysed by isocitrate dehydrogenase: B8P98_17500.

## Reaction sequence 9 (genes listed for only part of it)
Step 1: D-Fructose 6-phosphate + D-Glyceraldehyde 3-phosphate <=> D-Erythrose 4-phosphate + D-Xylulose 5-phosphate (R01067, EC 2.2.1.1). Catalysed by transketolase: tkt (B8P98_04335), tkt (B8P98_07445), B8P98_20725.
Step 2: D-Erythrose 4-phosphate + D-Fructose 6-phosphate <=> Sedoheptulose 7-phosphate + D-Glyceraldehyde 3-phosphate. Reaction R08575.
Step 3: Sedoheptulose 7-phosphate + D-Glyceraldehyde 3-phosphate <=> D-Ribose 5-phosphate + D-Xylulose 5-phosphate (R01641, EC 2.2.1.1). Catalysed by transketolase: tkt, B8P98_20725.
Step 4: D-Xylulose 5-phosphate <=> D-Ribulose 5-phosphate. Reaction R01529.
Step 5: D-Ribulose 5-phosphate <=> D-Ribose 5-phosphate. D-Ribose 5-phosphate <=> D-Ribulose 5-phosphate (R01056, EC 5.3.1.6). Catalysed by ribose 5-phosphate isomerase B: rpiB (B8P98_17605).

## Reaction sequence 10
Step 1: Carbamoyl phosphate + L-Ornithine => L-Citrulline. Carbamoyl phosphate + L-Ornithine <=> Orthophosphate + L-Citrulline (R01398, EC 2.1.3.3). Catalysed by ornithine carbamoyltransferase: argF (B8P98_24785).
Step 2: L-Citrulline + L-Aspartate => N-(L-Arginino)succinate. ATP + L-Citrulline + L-Aspartate <=> AMP + Diphosphate + N-(L-Arginino)succinate (R01954, EC 6.3.4.5). Catalysed by argininosuccinate synthase: B8P98_02875.
Step 3: N-(L-Arginino)succinate => L-Arginine + Fumarate. N-(L-Arginino)succinate <=> Fumarate + L-Arginine (R01086, EC 4.3.2.1). Catalysed by argininosuccinate lyase: argH (B8P98_27085).

## Reaction sequence 11 (genes listed for only part of it)
Step 1: L-Aspartate => 4-Phospho-L-aspartate. Reaction R00480 (metL), as in step 1 of reaction sequence 3.
Step 2: 4-Phospho-L-aspartate => L-Aspartate 4-semialdehyde. Reaction R02291 (asd), as in step 2 of reaction sequence 3.
Step 3: L-Aspartate 4-semialdehyde => L-Homoserine. L-Homoserine + NAD+ <=> L-Aspartate 4-semialdehyde + NADH + H+ (R01773, EC 1.1.1.3). Catalysed by bifunctional aspartokinase / homoserine dehydrogenase 2: metL. Alternatively: L-Homoserine + NADP+ <=> L-Aspartate 4-semialdehyde + NADPH + H+ (R01775, EC 1.1.1.3). Catalysed by bifunctional aspartokinase / homoserine dehydrogenase 2: metL.
Step 4: L-Homoserine => O-Succinyl-L-homoserine. Reaction R01777.
Step 5: O-Succinyl-L-homoserine => L-Cystathionine. O-Succinyl-L-homoserine + L-Cysteine <=> L-Cystathionine + Succinate (R03260, EC 2.5.1.48). Catalysed by cystathionine gamma-synthase: B8P98_27160.
Step 6: From the product of step 3: L-Homoserine => O-Phospho-L-homoserine. Reaction R01771.
Step 7: O-Phospho-L-homoserine => L-Cystathionine. Reaction R13363.
Step 8: L-Cystathionine => L-Homocysteine. Reaction R01286.
Step 9: L-Homocysteine => L-Methionine. Reaction R00946 or R04405.

## Reaction sequence 12 (genes listed for only part of it)
Step 1: Pyruvate => (R)-2-Methylmalate. Reaction R07399.
Step 2: (R)-2-Methylmalate => 2-Methylmaleate. (R)-2-Methylmalate <=> 2-Methylmaleate + H2O (R03896, EC 4.2.1.35). Catalysed by 3-isopropylmalate/(R)-2-methylmalate dehydratase large subunit: leuC (B8P98_23345); 3-isopropylmalate/(R)-2-methylmalate dehydratase small subunit: leuD (B8P98_23350).
Step 3: 2-Methylmaleate => D-erythro-3-Methylmalate. 2-Methylmaleate + H2O <=> D-erythro-3-Methylmalate (R03898, EC 4.2.1.35). Catalysed by 3-isopropylmalate/(R)-2-methylmalate dehydratase large subunit: leuC; 3-isopropylmalate/(R)-2-methylmalate dehydratase small subunit: leuD.
Step 4: D-erythro-3-Methylmalate => 2-Oxobutanoate. 2-Oxobutanoate + CO2 + NADH + H+ <=> D-erythro-3-Methylmalate + NAD+ (R00994, EC 1.1.1.85). Catalysed by 3-isopropylmalate dehydrogenase: leuB (B8P98_23340).

## Reaction sequence 13 (genes listed for only part of it)
Step 1: D-Ribulose 5-phosphate + Formaldehyde <=> D-arabino-Hex-3-ulose 6-phosphate. Reaction R05338.
Step 2: D-arabino-Hex-3-ulose 6-phosphate <=> D-Fructose 6-phosphate. Reaction R05339.
Step 3: D-Fructose 6-phosphate <=> D-Fructose 1,6-bisphosphate. ATP + D-Fructose 6-phosphate <=> ADP + D-Fructose 1,6-bisphosphate (R00756, EC 2.7.1.11). Catalysed by 6-phosphofructokinase 1: pfkA (B8P98_27210), B8P98_27375; 6-phosphofructokinase 2: B8P98_11485.
Step 4: D-Fructose 1,6-bisphosphate <=> D-Glyceraldehyde 3-phosphate. D-Fructose 1,6-bisphosphate <=> Glycerone phosphate + D-Glyceraldehyde 3-phosphate (R01068, EC 4.1.2.13). Catalysed by fructose-bisphosphate aldolase, class II: B8P98_04020, fba (B8P98_21820), B8P98_27360; fructose-bisphosphate aldolase, class I: B8P98_09145.

## Further reactions
Pyruvate => (S)-2-Acetolactate. (S)-2-Acetolactate + CO2 <=> 2 Pyruvate (R00226, EC 2.2.1.6). Catalysed by acetolactate synthase I/II/III large subunit: ilvB (B8P98_00145), B8P98_05725, alsS (B8P98_12110), B8P98_23320, B8P98_26985; acetolactate synthase I/III small subunit: B8P98_00150, B8P98_23315; acetolactate synthase II small subunit: B8P98_26980.
2-Oxobutanoate => (S)-2-Aceto-2-hydroxybutanoate. Pyruvate + 2-Oxobutanoate <=> (S)-2-Aceto-2-hydroxybutanoate + CO2 (R08648, EC 2.2.1.6). Catalysed by acetolactate synthase I/II/III large subunit: ilvB, B8P98_05725, alsS, B8P98_23320, B8P98_26985; acetolactate synthase I/III small subunit: B8P98_00150, B8P98_23315; acetolactate synthase II small subunit: B8P98_26980.
N-Acetyl-L-glutamate => N-Acetyl-L-glutamate 5-phosphate. ATP + N-Acetyl-L-glutamate <=> ADP + N-Acetyl-L-glutamate 5-phosphate (R02649, EC 2.7.2.8). Catalysed by acetylglutamate kinase: argB (B8P98_27095).
L-Threonine => 2-Oxobutanoate. L-Threonine <=> 2-Oxobutanoate + Ammonia (R00996, EC 4.3.1.19). Catalysed by threonine dehydratase: ilvA (B8P98_26965).
L-Methionine => S-Adenosyl-L-methionine. Orthophosphate + Diphosphate + S-Adenosyl-L-methionine <=> ATP + L-Methionine + H2O (R00177, EC 2.5.1.6). Catalysed by S-adenosylmethionine synthetase: metK (B8P98_03965).
S-Adenosyl-L-homocysteine => S-Ribosyl-L-homocysteine. S-Adenosyl-L-homocysteine + H2O <=> S-Ribosyl-L-homocysteine + Adenine (R00194, EC 3.2.2.9). Catalysed by adenosylhomocysteine nucleosidase: mtnN (B8P98_22740).
O-Phospho-L-homoserine => L-Threonine. O-Phospho-L-homoserine + H2O <=> L-Threonine + Orthophosphate (R01466, EC 4.2.3.1). Catalysed by threonine synthase: B8P98_23785.
L-Glutamyl 5-phosphate => L-Glutamate 5-semialdehyde. L-Glutamate 5-semialdehyde + Orthophosphate + NADP+ <=> L-Glutamyl 5-phosphate + NADPH + H+ (R03313, EC 1.2.1.41). Catalysed by glutamate-5-semialdehyde dehydrogenase: proA (B8P98_22200).
Prephenate => L-Arogenate. Oxaloacetate + L-Arogenate <=> L-Aspartate + Prephenate (R01731, EC 2.6.1.57). Catalysed by aromatic-amino-acid transaminase: B8P98_26015.
L-Arogenate => L-Phenylalanine. L-Arogenate <=> L-Phenylalanine + H2O + CO2 (R00691, EC 4.2.1.51, 4.2.1.91). Catalysed by cyclohexadienyl dehydratase: B8P98_06300; chorismate mutase / prephenate dehydratase: B8P98_06775.
O-Acetyl-L-serine + Hydrogen sulfide => L-Cysteine. O-Acetyl-L-serine + Hydrogen sulfide <=> L-Cysteine + Acetate (R00897, EC 2.5.1.47). Catalysed by cysteine synthase: cysK (B8P98_07905), B8P98_21510.
D-Ribose 5-phosphate => 5-Phospho-alpha-D-ribose 1-diphosphate. ATP + D-Ribose 5-phosphate <=> AMP + 5-Phospho-alpha-D-ribose 1-diphosphate (R01049, EC 2.7.6.1). Catalysed by ribose-phosphate pyrophosphokinase: B8P98_11185.
5-(5-Phospho-D-ribosylaminoformimino)-1-(5-phosphoribosyl)-imidazole-4-carboxamide <=> N-(5'-Phospho-D-1'-ribulosylformimino)-5-amino-1-(5''-phospho-D-ribosyl)-4-imidazolecarboxamide (R04640, EC 5.3.1.16). Catalysed by phosphoribosylformimino-5-aminoimidazole carboxamide ribotide isomerase: hisA (B8P98_09435).
N-(5'-Phospho-D-1'-ribulosylformimino)-5-amino-1-(5''-phospho-D-ribosyl)-4-imidazolecarboxamide => D-erythro-1-(Imidazol-4-yl)glycerol 3-phosphate. N-(5'-Phospho-D-1'-ribulosylformimino)-5-amino-1-(5''-phospho-D-ribosyl)-4-imidazolecarboxamide + L-Glutamine <=> D-erythro-1-(Imidazol-4-yl)glycerol 3-phosphate + 1-(5'-Phosphoribosyl)-5-amino-4-imidazolecarboxamide + L-Glutamate (R04558, EC 4.3.2.10). Catalysed by imidazole glycerol-phosphate synthase subunit HisF: hisF (B8P98_09430); imidazole glycerol-phosphate synthase subunit HisH: hisH (B8P98_09440).
3-(Imidazol-4-yl)-2-oxopropyl phosphate => L-Histidinol phosphate. L-Histidinol phosphate + 2-Oxoglutarate <=> 3-(Imidazol-4-yl)-2-oxopropyl phosphate + L-Glutamate (R03243, EC 2.6.1.9). Catalysed by histidinol-phosphate aminotransferase: B8P98_09450.
L-Aspartate 4-semialdehyde => L-2,4-Diaminobutanoate. L-Glutamate + L-Aspartate 4-semialdehyde <=> 2-Oxoglutarate + L-2,4-Diaminobutanoate (R06977, EC 2.6.1.76). Catalysed by diaminobutyrate-2-oxoglutarate transaminase: B8P98_13540.
alpha-Isopropylmalate => (2R,3S)-3-Isopropylmalate. (2R,3S)-3-Isopropylmalate <=> alpha-Isopropylmalate (R10170, EC 4.2.1.33). Catalysed by 3-isopropylmalate/(R)-2-methylmalate dehydratase large subunit: leuC; 3-isopropylmalate/(R)-2-methylmalate dehydratase small subunit: leuD.
(2R,3S)-3-Isopropylmalate => 4-Methyl-2-oxopentanoate. (2R,3S)-3-Isopropylmalate + NAD+ <=> 4-Methyl-2-oxopentanoate + CO2 + NADH + H+ (R10052, EC 1.1.1.85). Catalysed by 3-isopropylmalate dehydrogenase: leuB.
L-Aspartate <=> Oxaloacetate. L-Aspartate + 2-Oxoglutarate <=> Oxaloacetate + L-Glutamate (R00355, EC 2.6.1.1). Catalysed by aspartate aminotransferase: B8P98_18470.
L-Aspartate => L-Asparagine. ATP + L-Aspartate + Ammonia <=> AMP + Diphosphate + L-Asparagine (R00483, EC 6.3.1.1). Catalysed by aspartate--ammonia ligase: B8P98_27650.
L-Aspartate => L-Asparagine. ATP + L-Aspartate + L-Glutamine + H2O <=> AMP + Diphosphate + L-Asparagine + L-Glutamate (R00578, EC 6.3.5.4). Catalysed by asparagine synthase (glutamine-hydrolysing): asnB (B8P98_20200).
L-Glutamate => L-Glutamine. ATP + L-Glutamate + Ammonia <=> ADP + Orthophosphate + L-Glutamine (R00253, EC 6.3.1.2). Catalysed by glutamine synthetase: glnA (B8P98_27480).
L-Glutamine => L-Glutamate. 2 L-Glutamate + NADP+ <=> L-Glutamine + 2-Oxoglutarate + NADPH + H+ (R00114, EC 1.4.1.13). Catalysed by glutamate synthase (NADPH) large chain: B8P98_02575; glutamate synthase (NADPH) small chain: B8P98_02570.
Glycine <=> L-Serine. 5,10-Methylenetetrahydrofolate + Glycine + H2O <=> Tetrahydrofolate + L-Serine (R00945, EC 2.1.2.1). Catalysed by glycine hydroxymethyltransferase: B8P98_07035.
L-Serine => Pyruvate. L-Serine <=> Pyruvate + Ammonia (R00220, EC 4.3.1.17, 4.3.1.19). Catalysed by L-serine dehydratase: B8P98_05385; threonine dehydratase: ilvA.
2-Oxoglutarate <=> L-Glutamate. L-Alanine + 2-Oxoglutarate <=> Pyruvate + L-Glutamate (R00258, EC 2.6.1.2). Catalysed by alanine-synthesizing transaminase: B8P98_08365.
O-Phospho-L-serine => L-Cysteine. O-Phospho-L-serine + Hydrogen sulfide <=> L-Cysteine + Orthophosphate (R07274, EC 2.5.1.47). Catalysed by cysteine synthase: cysK, B8P98_21510.
L-Histidinol => L-Histidine. L-Histidinol + 2 NAD+ + H2O <=> L-Histidine + 2 NADH + 2 H+ (R01158, EC 1.1.1.23). Catalysed by histidinol dehydrogenase: hisD (B8P98_09455).

Name of this pathway: Biosynthesis of amino acids - Klebsiella quasivariicola
KEGG pathway kqv01230
Class: Pathway map

This map presents a modular architecture of the biosynthesis pathways of twenty amino acids, which may be viewed as consisting of the core part and its extensions. The core part is the KEGG module for conversion of three-carbon compounds from glyceraldehyde-3P to pyruvate, together with the pathways around serine and glycine. This KEGG module is the most conserved one in the KEGG MODULE database and is found in almost all the completely sequenced genomes. The extensions are the pathways containing the reaction modules RM001, RM033, RM032, and RM002 for biosynthesis of branched-chain amino acids (left) and basic amino acids (bottom), and the pathways for biosynthesis of histidine and aromatic amino acids (top right). It is interesting to note that the so-called essential amino acids that cannot be synthesized in human and other organisms generally appear in these extensions. Furthermore, the bottom extension of basic amino acids appears to be most divergent containing multiple pathways for lysine biosynthesis and multiple gene sets for arginine biosynthesis.

## Modules complete in this genome
Valine/isoleucine biosynthesis, pyruvate => valine / 2-oxobutanoate => isoleucine (M00019)
Serine biosynthesis, glycerate-3P => serine (M00020)
Cysteine biosynthesis, serine => cysteine (M00021)
Shikimate pathway, phosphoenolpyruvate + erythrose-4P => chorismate (M00022)
Tryptophan biosynthesis, chorismate => tryptophan (M00023)
Phenylalanine biosynthesis, chorismate => phenylpyruvate => phenylalanine (M00024)
Tyrosine biosynthesis, chorismate => HPP => tyrosine (M00025)
Histidine biosynthesis, PRPP => histidine (M00026)
Ornithine biosynthesis, glutamate => ornithine (M00028)
Citrate cycle, first carbon oxidation, oxaloacetate => 2-oxoglutarate (M00010)
Glycolysis, core module involving three-carbon compounds (M00002)
PRPP biosynthesis, ribose-5P => PRPP (M00005)
Pentose phosphate pathway, non-oxidative phase, fructose-6P => ribose-5P (M00007)
Proline biosynthesis, glutamate => proline (M00015)
Lysine biosynthesis, succinyl-DAP pathway, aspartate => lysine (M00016)
Isoleucine biosynthesis, threonine => 2-oxobutanoate => isoleucine (M00570)
Leucine biosynthesis, 2-oxoisovalerate => 2-oxoisocaproate (M00432)
Arginine biosynthesis, ornithine => arginine (M00844)
